One subsystem of 119602.564 (emmamglass/PATHGENN), a genome-scale metabolic model of Streptococcus dysgalactiae subsp. equisimilis: 9 reactions and 8 genes.
The model file names no subsystems; reactions are grouped by the subsystem or pathway that their identifiers have in BiGG, VMH, KEGG or MetaCyc, so a group may be only a fragment of its pathway.
Identifiers like sds:SDEG_1867 are KEGG genes, often of other species, which seem to stand in for this genome's matching genes.

- apo-ACP + CoA ⇌ Adenosine 3-5-bisphosphate + ACP in the cytosol. CoA:apo-[acyl-carrier-protein] pantetheinephosphotransferase (EC 2.7.8.-, 2.7.8.7), encoded by sds:SDEG_1867.
- Pantetheine + ATP ⇌ Phosphopantetheine + ADP + H+ in the cytosol. ATP:pantothenate 4'-phosphotransferase (EC 2.7.1.33, 2.7.1.34), encoded by sdg:SDE12394_05880.
- ATP + Phosphopantetheine → PPi + Dephospho-CoA in the cytosol. Pantetheine-Phosphate Adenylyltransferase (EC 2.7.7.3), encoded by sds:SDEG_1539.
- Dephospho-CoA + ATP → ADP + CoA + H+ in the cytosol. Dephospho-Coa Kinase (EC 2.7.1.24), encoded by sda:GGS_0506.
- PAN + ATP ⇌ ADP + H+ + 4-phosphopantothenate in the cytosol. ATP:pantothenate 4'-phosphotransferase (EC 2.7.1.33), encoded by sdg:SDE12394_05880.
- 4-phosphopantothenate + CTP + L-Cysteine → (R)-4'-Phosphopantothenoyl-L-cysteine + PPi + CMP + 2 H+ in the cytosol. (R)-4'-Phosphopantothenate:L-Cysteine Ligase (EC 6.3.2.5), encoded by sds:SDEG_1040.
- (R)-4'-Phosphopantothenoyl-L-cysteine + H+ → Phosphopantetheine + CO2 in the cytosol. N-[(R)-4'-Phosphopantothenoyl]-L-cysteine carboxy-lyase (EC 4.1.1.36), encoded by sds:SDEG_1041.
- N-Pantothenoylcysteine + ATP ⇌ ADP + H+ + (R)-4'-Phosphopantothenoyl-L-cysteine in the cytosol. ATP:pantothenate 4'-phosphotransferase (EC 2.7.1.33), encoded by sdg:SDE12394_05880.
- Pantoate + NADP ⇌ 2-Dehydropantoate + NADPH + H+ in the cytosol. (R)-Pantoate:NADP+ 2-oxidoreductase (EC 1.1.1.169), encoded by dap:Dacet_2266 or sds:SDEG_0810.

Genes: sds:SDEG_1040, sda:GGS_0506, sds:SDEG_1041, sds:SDEG_1539, sds:SDEG_1867, sdg:SDE12394_05880, dap:Dacet_2266, sds:SDEG_0810

Subsystem: Pantothenate and CoA biosynthesis